Sphingolipid metabolism in Lactobacillus crispatus
Subsystem of Lactobacillus crispatus 214-1 (Tjmoutinho/Lactobacillus), a genome-scale metabolic model of Lactobacillus crispatus. It holds 4 reactions and 3 genes.
The model file names no subsystems; reactions are grouped by the subsystem or pathway that their identifiers have in BiGG, VMH, KEGG or MetaCyc, so a group may be only a fragment of its pathway.

1. beta-D-Galactosyl-1,4-beta-D-glucosylceramide galactohydrolase, EC 3.2.1.23
   H2O + LacCer <=> Galactose + Glucocerebroside  (cytosol)
   Genes: 679188_._3_._peg_._44

2. beta-D-Galactosyl-1,4-beta-D-glucosylceramide galactohydrolase, EC 3.2.1.23
   H2O + LacCer <=> beta D-Galactose + Glucocerebroside  (cytosol)
   Genes: 679188_._3_._peg_._44

3. Sphingomyelin cholinephosphohydrolase, EC 3.1.4.12
   H2O + Sphingomyelin <=> H+ + Ceramide + Phosphocholine  (cytosol)
   Genes: 679188_._3_._peg_._1234

4. Acylneuraminyl hydrolase, EC 3.2.1.18
   Neu5Ac + Cerebroside <=> H2O + GM4  (cytosol)
   Genes: 679188_._3_._peg_._1785

Genes: 679188_._3_._peg_._44, 679188_._3_._peg_._1234, 679188_._3_._peg_._1785